Cardiolipin Biosynthesis CL(8:0/12:0/i-16:0/i-18:0) (SMP0668461)

Organism: Rattus norvegicus
Category: Metabolite Pathway / Metabolic
Propagated by homology from SMP0227433

Summary:
Cardiolipin (CL) is an important component of the inner mitochondrial membrane where it constitutes about 20% of the total lipid composition. It is essential for the optimal function of numerous enzymes that are involved in mitochondrial energy metabolism (Wikipedia). Cardiolipin biosynthesis occurs mainly in the mitochondria, but there also exists an alternative synthesis route for CDP-diacylglycerol that takes place in the endoplasmic reticulum. This second route may supplement this pathway. All membrane-localized enzymes are coloured dark green in the image. First, dihydroxyacetone phosphate (or glycerone phosphate) from glycolysis is used by the cytosolic enzyme glycerol-3-phosphate dehydrogenase [NAD(+)] to synthesize sn-glycerol 3-phosphate. Second, the mitochondrial outer membrane enzyme glycerol-3-phosphate acyltransferase esterifies an acyl-group to the sn-1 position of sn-glycerol 3-phosphate to form 1-acyl-sn-glycerol 3-phosphate (lysophosphatidic acid or LPA). Third, the enzyme 1-acyl-sn-glycerol-3-phosphate acyltransferase converts LPA into phosphatidic acid (PA or 1,2-diacyl-sn-glycerol 3-phosphate) by esterifying an acyl-group to the sn-2 position of the glycerol backbone. PA is then transferred to the inner mitochondrial membrane to continue cardiolipin synthesis. Fourth, magnesium-dependent phosphatidate cytidylyltransferase catalyzes the conversion of PA into CDP-diacylglycerol. Fifth, CDP-diacylglycerol--glycerol-3-phosphate 3-phosphatidyltransferase synthesizes phosphatidylglycerophosphate (PGP). Sixth, phosphatidylglycerophosphatase and protein-tyrosine phosphatase dephosphorylates PGP to form phosphatidylglycerol (PG). Last, cardiolipin synthase catalyzes the synthesis of cardiolipin by transferring a phosphatidyl group from a second CDP-diacylglycerol to PG. It requires a divalent metal cation cofactor.

References:
PMID 15057822, PMID 22673903, PMID 15489334, PMID 15632090